cmtKEGGModel (sysbiomics/Cordyceps_militaris-GEM): Steroid hormone biosynthesis
Organism: an organism or community that the file does not name
26 reactions and 13 genes.

1. 5alpha-pregnane-3,20-dione:NADP+ delta4-oxidoreductase, EC 1.3.1.22
   NADPH + H+ + Progesterone => NADP+ + 5alpha-Pregnane-3,20-dione  (system)
   Genes: (CCM_01790) or (CCM_02138)

2. Estradiol-17beta:NAD+ 17-oxidoreductase, EC 1.1.1.51, 1.1.1.62
   NAD+ + Estradiol-17beta <=> NADH + H+ + Estrone  (system)
   Genes: (CCM_00221) or (CCM_04252) or (CCM_09322)

3. Estradiol-17beta:NADP+ 17-oxidoreductase, EC 1.1.1.51, 1.1.1.62
   NADP+ + Estradiol-17beta <=> NADPH + H+ + Estrone  (system)
   Genes: (CCM_00221) or (CCM_04252) or (CCM_09322)

4. rxn01694, EC 1.14.14.1
   NADH + Oxygen + H+ + Estrone => H2O + NAD+ + 2-Hydroxyestrone  (system)
   Genes: (CCM_00607) or (CCM_00610) or (CCM_01520) or (CCM_03402) or (CCM_08035)

5. S-adenosyl-L-methionine:2-Hydroxyestrone O-methyltransferase, EC 2.1.1.6
   S-Adenosyl-L-methionine + 2-Hydroxyestrone => S-Adenosyl-L-homocysteine + 2-Methoxyestrone  (system)
   Genes: CCM_06614

6. rxn01695, EC 1.14.14.1
   NADPH + Oxygen + H+ + Estrone => H2O + NADP+ + 2-Hydroxyestrone  (system)
   Genes: (CCM_00607) or (CCM_00610) or (CCM_01520) or (CCM_03402) or (CCM_08035)

7. dihydrotestosterone:NADP+ delta4-oxidoreductase, EC 1.3.1.22
   NADPH + H+ + Testosterone => NADP+ + Dihydrotestosterone  (system)
   Genes: (CCM_01790) or (CCM_02138)

8. Estrone 3-sulfate sulfohydrolase, EC 3.1.6.1
   H2O + Estrone 3-sulfate => Sulfate + Estrone  (system)
   Genes: (CCM_08538) or (CCM_09356)

9. 11beta,17beta-dihydroxy-4-androsten-3-one:NAD+ 17-oxidoreductase, EC 1.1.1.62
   NADH + H+ + 11beta-Hydroxyandrost-4-ene-3,17-dione => NAD+ + 11beta,17beta-Dihydroxy-4-androsten-3-one  (system)
   Genes: (CCM_00221) or (CCM_04252) or (CCM_09322)

10. 5alpha-dihydrodeoxycorticosterone:NADP+ delta4-oxidoreductase, EC 1.3.1.22
   NADPH + H+ + 11-Deoxycorticosterone => NADP+ + 5alpha-Dihydrodeoxycorticosterone  (system)
   Genes: (CCM_01790) or (CCM_02138)

11. 11beta,17beta-dihydroxy-4-androsten-3-one:NADP+ 17-oxidoreductase, EC 1.1.1.62
   NADPH + H+ + 11beta-Hydroxyandrost-4-ene-3,17-dione => NADP+ + 11beta,17beta-Dihydroxy-4-androsten-3-one  (system)
   Genes: (CCM_00221) or (CCM_04252) or (CCM_09322)

12. testosterone:NAD+ 17-oxidoreductase, EC 1.1.1.51, 1.1.1.239
   NAD+ + Testosterone <=> NADH + H+ + Androstenedione  (system)
   Genes: CCM_00221

13. 5alpha-androstane-3,17-dione:NADP+ delta4-oxidoreductase, EC 1.3.1.22
   NADPH + H+ + Androstenedione => NADP+ + 5alpha-Androstane-3,17-dione  (system)
   Genes: (CCM_01790) or (CCM_02138)

14. rxn02214, EC 1.14.14.1
   NADH + Oxygen + H+ + Estradiol-17beta => H2O + NAD+ + 2-Hydroxyestradiol  (system)
   Genes: CCM_03402

15. rxn03260, EC 2.1.1.6
   S-Adenosyl-L-methionine + 2-Hydroxyestradiol => S-Adenosyl-L-homocysteine + 2-Methoxy-17beta-estradiol  (system)
   Genes: CCM_06614

16. rxn02215, EC 1.14.14.1
   NADPH + Oxygen + H+ + Estradiol-17beta <=> H2O + NADP+ + Estriol  (system)
   Genes: (CCM_00607) or (CCM_00610) or (CCM_01520) or (CCM_03402) or (CCM_08035)

17. Estriol:NAD+ 17-oxidoreductase, EC 1.1.1.62
   NAD+ + Estriol <=> NADH + H+ + 16alpha-Hydroxyestrone  (system)
   Genes: (CCM_00221) or (CCM_04252) or (CCM_09322)

18. Estriol:NADP+ 17-oxidoreductase, EC 1.1.1.62
   NADP+ + Estriol <=> NADPH + H+ + 16alpha-Hydroxyestrone  (system)
   Genes: (CCM_00221) or (CCM_04252) or (CCM_09322)

19. rxn02216, EC 1.14.14.1
   NADPH + Oxygen + H+ + Estradiol-17beta => H2O + NADP+ + 2-Hydroxyestradiol  (system)
   Genes: CCM_03402

20. 20alpha-Hydroxycholesterol,hydrogen-donor:oxygen oxidoreductase (17-alpha-hydroxylating), EC 1.14.14.19
   NADPH + Oxygen + H+ + 20alpha-Hydroxycholesterol => H2O + NADP+ + 17alpha,20alpha-Dihydroxycholesterol  (system)
   Genes: (CCM_00610) or (CCM_01520) or (CCM_03402)

21. Progesterone,hydrogen-donor:oxygen oxidoreductase (17-alpha-hydroxylating), EC 1.14.14.19
   Oxygen + Reduced acceptor + Progesterone <=> H2O + Acceptor + 17alpha-Hydroxyprogesterone  (system)
   Genes: (CCM_00610) or (CCM_01520) or (CCM_03402)

22. Pregnenolone,hydrogen-donor:oxygen oxidoreductase (17-alpha-hydroxylating), EC 1.14.14.19
   Oxygen + Reduced acceptor + Pregnenolone <=> H2O + Acceptor + 17alpha-Hydroxypregnenolone  (system)
   Genes: (CCM_00610) or (CCM_01520) or (CCM_03402)

23. Steroid,hydrogen-donor:oxygen oxidoreductase (17-alpha-hydroxylating), EC 1.14.14.19
   H2O + Acceptor + 21-Deoxycortisol => Oxygen + Reduced acceptor + 11beta-Hydroxyprogesterone  (system)
   Genes: (CCM_00610) or (CCM_01520) or (CCM_03402)

24. 17alpha-Hydroxypregnenolone,NADPH---hemoprotein reductase:oxygen oxidoreductase (17alpha-hydroxylating, acetate-releasing), EC 1.14.14.32
   Oxygen + [Reduced NADPH---hemoprotein reductase] + 17alpha-Hydroxypregnenolone <=> H2O + Acetate + [Oxidized NADPH---hemoprotein reductase] + Dehydroepiandrosterone  (system)
   Genes: (CCM_00610) or (CCM_01520) or (CCM_03402)

25. rxn02448, EC 1.14.13.-, 1.14.14.1
   NADPH + Oxygen + H+ + Dehydroepiandrosterone <=> H2O + NADP+ + 16alpha-Hydroxydehydroepiandrosterone  (system)
   Genes: (CCM_00607) or (CCM_00610) or (CCM_01520) or (CCM_03402) or (CCM_08035)

26. 17alpha-hydroxyprogesterone,NADPH---hemoprotein reductase:oxygen oxidoreductase (17alpha-hydroxylating, acetate-releasing), EC 1.14.14.32
   Oxygen + [Reduced NADPH---hemoprotein reductase] + 17alpha-Hydroxyprogesterone => H2O + Acetate + Androstenedione + [Oxidized NADPH---hemoprotein reductase]  (system)
   Genes: (CCM_00610) or (CCM_01520) or (CCM_03402)